One subsystem of 16bestgem Phytophthora infestans, a genome-scale metabolic model of Phytophthora infestans: 6 reactions and 11 genes.

- adenosine + H2O + H+ → inosine + ammonium in the cytosol. adenosine deaminase, encoded by (PITG_07316T0) or (PITG_16336T0) or (PITG_03615T0) or (PITG_10903T0) or (PITG_04666T0 and PITG_20401T0) or (PITG_06977T0 and PITG_20614T0).
- inosine + phosphate ⇌ hypoxanthine + α-D-ribose-1-phosphate in the cytosol. inosine:orthophosphate ribosyltransferase, encoded by PITG_17711T0 and PITG_16203T0.
- adenosine + phosphate ⇌ adenine + α-D-ribose-1-phosphate in the cytosol. Adenosine:orthophosphate ribosyltransferase, encoded by PITG_17711T0 and PITG_16203T0.
- α-D-ribose-1-phosphate ⇌ D-ribose 5-phosphate in the cytosol. D-Ribose 1,5-phosphomutase, encoded by PITG_19174T0.
- guanosine + phosphate ⇌ guanine + α-D-ribose-1-phosphate in the cytosol. guanosine:orthophosphate ribosyltransferase, encoded by PITG_17711T0 and PITG_16203T0.
- xanthosine + phosphate ⇌ xanthine + α-D-ribose-1-phosphate in the cytosol. Xanthosine:orthophosphate ribosyltransferase, encoded by PITG_17711T0 and PITG_16203T0.

Genes: PITG_07316T0, PITG_16336T0, PITG_03615T0, PITG_10903T0, PITG_04666T0, PITG_20401T0, PITG_06977T0, PITG_20614T0, PITG_17711T0, PITG_16203T0, PITG_19174T0

Subsystem: purine ribonucleosides degradation